One subsystem of JX_bin_10_pep (JianfengLiu1/Biohydrogen_GEMs_iMeta), a genome-scale metabolic model of an organism or community that the file does not name: 3 reactions.
The model file names no subsystems; reactions are grouped by the subsystem or pathway that their identifiers have in BiGG, VMH, KEGG or MetaCyc, so a group may be only a fragment of its pathway.

- H2O + Mannotetraose → D-Mannose + Mannotriose (beta-1,4) in the cytosol. Mannase, no gene assigned.
- H2O + Mannotriose (beta-1,4) → D-Mannose + Mannobiose (beta-1,4) in the cytosol. Mannase, no gene assigned.
- H2O + Mannobiose (beta-1,4) → 2 D-Mannose in the cytosol. Mannase, no gene assigned.

Subsystem: Mannan Metabolism